A KEGG organism pathway
Organism: Bradyrhizobium sp. BWC-3-1
Derived from the reference map by orthology, which does not show that the pathway is active here.
Only part of this genome's gene assignments is listed here.

Reaction sequence 1 (genes listed for only part of it):
1. D-Fructose 6-phosphate => D-Glucosamine 6-phosphate. L-Glutamine + D-Fructose 6-phosphate <=> L-Glutamate + D-Glucosamine 6-phosphate (R00768, EC 2.6.1.16). Catalysed by glutamine---fructose-6-phosphate transaminase (isomerizing): glmS (RX329_22325).
2. D-Glucosamine 6-phosphate <=> alpha-D-Glucosamine 1-phosphate. Reaction R02060.
3. alpha-D-Glucosamine 1-phosphate => N-Acetyl-alpha-D-glucosamine 1-phosphate. Acetyl-CoA + alpha-D-Glucosamine 1-phosphate <=> CoA + N-Acetyl-alpha-D-glucosamine 1-phosphate (R05332, EC 2.3.1.157). Catalysed by bifunctional UDP-N-acetylglucosamine pyrophosphorylase / glucosamine-1-phosphate N-acetyltransferase: glmU (RX329_22315).
4. N-Acetyl-alpha-D-glucosamine 1-phosphate => UDP-N-acetyl-alpha-D-glucosamine. UTP + N-Acetyl-alpha-D-glucosamine 1-phosphate <=> Diphosphate + UDP-N-acetyl-alpha-D-glucosamine (R00416, EC 2.7.7.23). Catalysed by bifunctional UDP-N-acetylglucosamine pyrophosphorylase / glucosamine-1-phosphate N-acetyltransferase: glmU.
5. UDP-N-acetyl-alpha-D-glucosamine => UDP-N-acetyl-3-(1-carboxyvinyl)-D-glucosamine. Phosphoenolpyruvate + UDP-N-acetyl-alpha-D-glucosamine <=> UDP-N-acetyl-3-(1-carboxyvinyl)-D-glucosamine + Orthophosphate (R00660, EC 2.5.1.7). Catalysed by UDP-N-acetylglucosamine 1-carboxyvinyltransferase: murA (RX329_00040).
6. UDP-N-acetyl-3-(1-carboxyvinyl)-D-glucosamine => UDP-N-acetylmuramate. Reaction R03191 or R03192.

Further reactions:
alpha-D-Glucose 6-phosphate <=> D-Glucose 1-phosphate. D-Glucose 1-phosphate <=> alpha-D-Glucose 6-phosphate (R00959, EC 5.4.2.2). Catalysed by phosphoglucomutase: pgm (RX329_34335).
D-Glucose 1-phosphate <=> ADP-glucose. ATP + D-Glucose 1-phosphate <=> Diphosphate + ADP-glucose (R00948, EC 2.7.7.27). Catalysed by glucose-1-phosphate adenylyltransferase: glgC (RX329_11965).

Name of this pathway: Amino sugar and nucleotide sugar metabolism - Bradyrhizobium sp. BWC-3-1
KEGG pathway brah00520
Class: Metabolism > Glycan biosynthesis and metabolism

Modules complete in this genome:
UDP-Glc biosynthesis, Glc => UDP-Glc (M00549)
UDP-GlcNAc biosynthesis, prokaryotes, Fru-6P => UDP-GlcNAc (M00909)
UDP-MurNAc biosynthesis, Fru-6P => UDP-MurNAc (M00995)
